Glycerolipid metabolism in Geobacillus sp. GHH01
Subsystem of Path2Models BMID000000142186, a genome-scale metabolic model of Geobacillus sp. GHH01. It holds 7 reactions and 6 genes.
The model assigns no subsystems; reactions are grouped by the KEGG pathway of their KEGG reaction, so a group may be only a fragment of its pathway. Arrows are two-way because the pipeline did not curate directions.

reaction | equation | compartment | EC | gene rule | PMID
MNXR2756_i: ATP:(R)-glycerate 3-phosphotransferase | H(+) + 3-phospho-D-glycerate + ADP <-> D-glycerate + ATP | intracellular | 2.7.1.31 | GHH_c35550 | -
MNXR7806_i: acyl-CoA:1-acyl-sn-glycerol-3-phosphate 2-O-acyltransferase | a 1,2-diacylglycerol-3-phosphate + CoA <-> 1-acyl-sn-glycerol 3-phosphate + acyl-CoA | intracellular | 2.3.1.51 | GHH_c23150 | -
MNXR6027_i: acyl-CoA:sn-glycerol-3-phosphate 1-O-acyltransferase | CoA + 1-acyl-sn-glycerol 3-phosphate <-> acyl-CoA + sn-glycerol 3-phosphate(2-) | intracellular | 2.3.1.15 | GHH_c11130 or GHH_c18090 | -
MNXR2771_i: ATP:glycerol 3-phosphotransferase | H(+) + sn-glycerol 3-phosphate(2-) + ADP <-> ATP + alditol | intracellular | 2.7.1.30 | GHH_c12800 | -
MNXR2452_i: sn-glycerol-3-phosphate phosphohydrolase | H2O + sn-glycerol 3-phosphate(2-) <-> alditol + phosphate | intracellular | 3.1.3.21 | GHH_c12800 | -
MNXR1417_i: ATP:1,2-diacylglycerol 3-phosphotransferase | H(+) + a 1,2-diacylglycerol-3-phosphate + ADP <-> ATP + 1,2-diacyl-sn-glycerol | intracellular | 2.7.1.107 | GHH_c25650 | -
MNXR4097_i: 1,2-diacyl-sn-glycerol 3-phosphate phosphohydrolase | 1,2-diacyl-sn-glycerol + phosphate <-> a 1,2-diacylglycerol-3-phosphate + H2O | intracellular | 3.1.3.4, 3.1.3.81 | GHH_c25650 | -